Valine, leucine, and isoleucine metabolism in Bacteroides sp. D2
Subsystem of AGORA 1.03 Bacteroides sp. D2, a genome-scale metabolic model of Bacteroides sp. D2. It holds 27 reactions and 13 genes.

1. dihydroxy-acid dehydratase (2,3-dihydroxy-3-methylbutanoate), EC 4.2.1.9
   (R)-2,3-Dihydroxy-3-methylbutanoate -> 3-methyl-2-oxobutanoate + H2O  (cytosol)
   Genes: 556259.3.peg.3812

2. 3-methyl-2-oxobutanoate synthase
   3-Carboxy-3-hydroxy-4-methylpentanoate + CoA + H+ <-> 3-methyl-2-oxobutanoate + Acetyl-CoA + H2O  (cytosol)
   Genes: 556259.3.peg.3061

3. Valine Transaminase, EC 2.6.1.42, 2.6.1.6
   2-Oxoglutarate + L-valine <-> 3-methyl-2-oxobutanoate + L-glutamate(1-)  (cytosol)
   Genes: 556259.3.peg.1615

4. Isoleucine Transaminase, EC 2.6.1.42
   2-Oxoglutarate + L-isoleucine <-> 3-methyl-2-oxopentanoate + L-glutamate(1-)  (cytosol)
   Genes: 556259.3.peg.1615

5. Leucine Transaminase, EC 2.6.1.42, 2.6.1.6, 2.6.1.67
   2-Oxoglutarate + L-leucine <-> 4-methyl-2-oxopentanoate + L-glutamate(1-)  (cytosol)
   Genes: 556259.3.peg.1615

6. citramalate synthase
   Acetyl-CoA + H2O + pyruvate -> (R)-2-Methylmalate + CoA + H+  (cytosol)
   Genes: 556259.3.peg.3064

7. (R)-2-methylmalate dehydratase
   (R)-2-Methylmalate <-> 2-Methylmaleate + H2O  (cytosol)

8. 3-isopropylmalate/(R)-2-methylmalate dehydratase
   2-Methylmaleate + H2O <-> D-erythro-3-Methylmalate  (cytosol)

9. (2R,3S)-3-methylmalate:NAD+ oxidoreductase
   D-erythro-3-Methylmalate + NAD+ -> 2-Oxobutanoate + CO2 + NADH  (cytosol)

10. (S)-2-Aceto-2-hydroxybutanoate pyruvate-lyase (carboxylating)
   2-Oxobutanoate + Hydroxy ethyl Thiamin diphosphate <-> (S)-2-Aceto-2-hydroxybutanoate + Thiamine diphosphate  (cytosol)
   Genes: 556259.3.peg.3810 and 556259.3.peg.3811

11. (S)-2-Aceto-2-hydroxybutanoate isomerase
   (S)-2-Aceto-2-hydroxybutanoate <-> (R)-3-Hydroxy-3-methyl-2-oxopentanoate  (cytosol)
   Genes: 556259.3.peg.3808

12. (R)-2,3-Dihydroxy-3-methylpentanoate:NADP+ oxidoreductase
   (R)-2,3-Dihydroxy-3-methylpentanoate + NADP+ <-> (R)-3-Hydroxy-3-methyl-2-oxopentanoate + H+ + NADPH  (cytosol)
   Genes: 556259.3.peg.3808

13. ketol-acid reductoisomerase (2-Acetolactate), EC 1.1.1.86
   (S)-2-Aceto-2-hydroxybutanoate + H+ + NADPH <-> (R)-2,3-Dihydroxy-3-methylpentanoate + NADP+  (cytosol)
   Genes: 556259.3.peg.3808

14. Dihydroxy-acid dehydratase (2,3-dihydroxy-3-methylpentanoate), EC 4.2.1.9
   (R)-2,3-Dihydroxy-3-methylpentanoate -> 3-methyl-2-oxopentanoate + H2O  (cytosol)
   Genes: 556259.3.peg.3812

15. pyruvatethiamin diphosphate acetaldehydetransferase
   H+ + pyruvate + Thiamine diphosphate -> CO2 + Hydroxy ethyl Thiamin diphosphate  (cytosol)
   Genes: 556259.3.peg.3810 and 556259.3.peg.3811

16. 2-Acetolactate pyruvate-lyase (carboxylating), EC 2.2.1.6
   (S)-2-Acetolactate + Thiamine diphosphate <-> Hydroxy ethyl Thiamin diphosphate + pyruvate  (cytosol)
   Genes: 556259.3.peg.3810 and 556259.3.peg.3811

17. Lipoamide synthase
   S-Acetyldihydrolipoamide + Thiamine diphosphate -> Hydroxy ethyl Thiamin diphosphate + lipoamide  (cytosol)

18. 3-isopropylmalate dehydrogenase (EC 1.1.1.85)
   3-Carboxy-2-hydroxy-4-methylpentanoate + NAD+ <-> 3-Carboxy-4-methyl-2-oxopentanoate + H+ + NADH  (cytosol)
   Genes: 556259.3.peg.3065

19. 2-Oxo-4-methyl-3-carboxypentanoate decarboxylation, EC 1.1.1.85
   3-Carboxy-4-methyl-2-oxopentanoate + H+ -> 4-methyl-2-oxopentanoate + CO2  (cytosol)

20. 3-isopropylmalate dehydratase, EC 4.2.1.33
   3-Carboxy-2-hydroxy-4-methylpentanoate <-> 2-Isopropylmaleate + H2O  (cytosol)
   Genes: 556259.3.peg.3062 and 556259.3.peg.3063

21. 2-isopropylmalate hydratase, EC 4.2.1.33
   2-Isopropylmaleate + H2O <-> 3-Carboxy-3-hydroxy-4-methylpentanoate  (cytosol)
   Genes: 556259.3.peg.3062 and 556259.3.peg.3063

22. ketol-acid reductoisomerase (2,3-dihydroxy-3-methylbutanoate), EC 1.1.1.383, 1.1.1.86
   (R)-2,3-Dihydroxy-3-methylbutanoate + NADP+ <-> (S)-2-Acetolactate + H+ + NADPH  (cytosol)
   Genes: 556259.3.peg.3808

23. (S)-2-Acetolactate isomerase
   (S)-2-Acetolactate <-> 2-Oxo-3-hydroxyisovalerate  (cytosol)
   Genes: 556259.3.peg.3808

24. ketol-acid reductoisomerase (2,3-dihydroxy-3-methylbutanoate)
   (R)-2,3-Dihydroxy-3-methylbutanoate + NADP+ <-> 2-Oxo-3-hydroxyisovalerate + H+ + NADPH  (cytosol)
   Genes: 556259.3.peg.3808

25. Leucine oxidation by gut bacteria
   2 H2O + 3 L-leucine -> CO2 + 2 Isocaproate + Isovalerate, 3-Methylbutanoate + 3 Ammonium  (cytosol)

26. Methylmalonyl Coenzyme A Decarboxylase, EC 4.1.1.41, 4.1.1.9
   H+ + (S)-methylmalonyl-CoA(5-) -> CO2 + Propanoyl-CoA  (cytosol)
   Genes: 556259.3.peg.1104 or (556259.3.peg.3196 and 556259.3.peg.3199)

27. Valine oxidation by gut bacteria
   4 H2O + 5 L-valine -> CO2 + H+ + 6 Isobutyrate, 2-Methylpropanoate + 5 Ammonium  (cytosol)